One subsystem of AGORA2 Escherichia coli 8 0569, a genome-scale metabolic model of Escherichia coli 8 0569, version 2.01: 24 reactions and 36 genes.

- Citrate <=> cis-Aconitate + H2O in the cytosol. aconitase (half-reaction A, Citrate hydro-lyase) (EC 4.2.1.3), encoded by BC17_RS20975 or (BC17_RS15485 and BC17_RS15485).
- cis-Aconitate + H2O <=> Isocitrate in the cytosol. aconitase (half-reaction B, Isocitrate hydro-lyase) (EC 4.2.1.3), encoded by BC17_RS20975 or (BC17_RS15485 and BC17_RS15485).
- Isocitrate + NAD+ => 2-Oxoglutarate + CO2 + NADH in the cytosol. isocitrate dehydrogenase NAD irreversible, no gene assigned.
- 2-Oxoglutarate + H+ + Thiamine diphosphate => 3-Carboxy-1-hydroxypropyl-ThPP + CO2 in the cytosol. 2-oxoglutarate dehydrogenase (EC 1.2.4.2), encoded by 1005464.3.109_13.peg or 1005464.3.2468_11.peg or 1005464.3.2469_12.peg.
- 3-Carboxy-1-hydroxypropyl-ThPP + lipoamide <=> S-Succinyldihydrolipoamide + Thiamine diphosphate in the cytosol. 3-Carboxy-1-hydroxypropyl-ThPP:lipoamide (EC 1.2.4.2), encoded by 1005464.3.109_13.peg or 1005464.3.2468_11.peg or 1005464.3.2469_12.peg.
- Isocitrate + NADP+ => 2-Oxoglutarate + CO2 + NADPH in the cytosol. Isocitrate Dehydrogenase (NADP) (EC 1.1.1.42), encoded by 1005464.3.1092_7.peg.
- Isocitrate => glyoxylate + Succinate in the cytosol. Isocitrate lyase (EC 4.1.3.1), encoded by 1005464.3.4191_41.peg.
- FAD + Succinate => FADH2 + Fumarate in the cytosol. succinate dehydrogenase, no gene assigned.
- Fumarate + Menaquinol 8 => Menaquinone 8 + Succinate in the cytosol. fumarate reductase (EC 1.3.99.1), encoded by 1005464.3.4344_26.peg or 1005464.3.4345_24.peg.
- Menaquinone 8 + Succinate => Fumarate + Menaquinol 8 in the cytosol. succinate dehydrogenase (irreversible) (menaquinone8), encoded by 1005464.3.2463_29.peg or 1005464.3.2464_33.peg.
- 2-Demethylmenaquinol 8 + Fumarate => 2-Demethylmenaquinone 8 + Succinate in the cytosol. fumarate reductase (EC 1.3.99.1), encoded by 1005464.3.4344_26.peg or 1005464.3.4345_24.peg.
- Ubiquinone-8 + Succinate => Fumarate + Ubiquinol-8 in the cytosol. succinate dehydrogenase (irreversible) (EC 1.3.5.2), encoded by 1005464.3.2463_29.peg or 1005464.3.2464_33.peg.
- Fumarate + Ubiquinol-8 => Ubiquinone-8 + Succinate in the cytosol. fumarate reductase (EC 1.3.99.1), no gene assigned.
- ATP + CoA + Succinate <=> ADP + phosphate + Succinyl-CoA in the cytosol. succinyl-CoA synthetase (ADP-forming) (EC 6.2.1.5), encoded by 1005464.3.2470_21.peg or 1005464.3.2471_20.peg.
- dihydrolipoamide + Succinyl-CoA => S-Succinyldihydrolipoamide + CoA in the cytosol. succinyl-CoA:enzyme N6-(dihydrolipoyl)lysine S-succinyltransferase, irreversible, encoded by 1005464.3.109_13.peg or 1005464.3.2468_11.peg or 1005464.3.2469_12.peg.
- Fumarate + H2O <=> L-malate in the cytosol. Fumarase (EC 4.2.1.2), encoded by 1005464.3.1568_36.peg or 1005464.3.1569_34.peg or 1005464.3.4312_35.peg or 1005464.3.4329_36.peg.
- FAD + L-malate => FADH2 + Oxaloacetate in the cytosol. (S)-Malate:FAD oxidoreductase, irreversible, encoded by BC17_RS11345 or WP_000758077.1.
- L-malate + NAD+ <=> H+ + NADH + Oxaloacetate in the cytosol. Malate Dehydrogenase (EC 1.1.1.299, 1.1.1.37), encoded by 1005464.3.3395_38.peg.
- ITP(3-) + Oxaloacetate => CO2 + IDP(3-) + Phosphoenolpyruvate in the cytosol. ITP oxaloacetate carboxy lyase adding ITP phosphoenolpyruvate forming, irreversible, encoded by BC17_RS03905.
- Citrate + CoA + H+ <=> Acetyl-CoA + H2O + Oxaloacetate in the cytosol. Oxaloacetate synthase, reversible (EC 2.3.3.1, 2.3.3.3, 4.1.3.7), encoded by 1005464.3.2462.peg.
- ATP + Oxaloacetate => ADP + CO2 + Phosphoenolpyruvate in the cytosol. phosphoenolpyruvate carboxykinase (EC 4.1.1.49), encoded by BC17_RS05045.
- L-malate + NAD+ => CO2 + NADH + Pyruvate in the cytosol. malic enzyme (NAD) (EC 1.1.1.38), encoded by BC17_RS14790 or WP_000433476.1.
- Citrate => Acetate + Oxaloacetate in the cytosol. Citrate Lyase (EC 4.1.3.6), encoded by BC17_RS18645 or BC17_RS18650 or BC17_RS18640.
- FADH2 + Ubiquinone-8 <=> FAD + Ubiquinol-8 in the cytosol. succinate dehyrdogenase (EC 1.3.99.1), encoded by ((BC17_RS01430 or BC17_RS10135) and (BC17_RS01425 or BC17_RS01175 or WP_000775540.1 or BC17_RS10140)) or BC17_RS0122940 or BC17_RS10145.

Subsystem: Citric acid cycle